One subsystem of AGORA2 Streptococcus mutans KK21, a genome-scale metabolic model of Streptococcus mutans KK21, version 2.01: 5 reactions and 9 genes.

1. Thiamine-Triphosphatase, EC 3.6.1.28
   H2O + thiamine(1+) triphosphate(4-) => H+ + phosphate + Thiamine diphosphate  (cytosol)
   Genes: hisE
   KEGG R00618; MetaNetX MNXR104825

2. thiazole phosphate synthesis
   ATP + L-cysteine + 1-deoxy-D-xylulose 5-phosphate + L-tyrosine => 4-Hydroxy-benzyl alcohol + 4-Methyl-5-(2-phosphoethyl)-thiazole + L-alanine + AMP + CO2 + H2O + H+ + Diphosphate  (cytosol)
   Genes: (I6L88_RS04155 or WP_002262745.1 or D817_RS04985) and unknown genes
   MetaNetX MNXR69971

3. Thiamin Pyrophosphokinase (Ec 2.7.6.2)
   ATP + Thiamin => AMP + H+ + Thiamine diphosphate  (cytosol)
   Genes: D817_RS08070
   KEGG R00619; MetaNetX MNXR104886

4. thiaminase, EC 3.5.99.2
   H2O + Thiamin => 4-Amino-5-hydroxymethyl-2-methylpyrimidine + 4-Methyl-5-(2-hydroxyethyl)-thiazole + H+  (cytosol)
   Genes: nagB or D817_RS06820
   MetaNetX MNXR5106

5. thiamine-phosphate kinase, EC 2.7.4.16
   ATP + Thiamin monophosphate => ADP + Thiamine diphosphate  (cytosol)
   Genes: WP_002263657.1 or D817_RS05485

Subsystem: Thiamine metabolism